Glyoxylate and dicarboxylate metabolism in an organism or community that the file does not name
Subsystem of ST32113_grampos_2022gapclosed (jeremymchacon/comets_protocols), a genome-scale metabolic model of an organism or community that the file does not name. It holds 3 reactions and 7 genes.
The model file names no subsystems; reactions are grouped by the subsystem or pathway that their identifiers have in BiGG, VMH, KEGG or MetaCyc, so a group may be only a fragment of its pathway.

- Glycolate + O2 -> Glyoxylate + Hydrogen peroxide in the cytosol. Glycolate oxidase (EC 1.1.3.15), encoded by G_ST2845491503 or ST2845495509 or ST2845496896.
- Glyoxylate + H2O + NAD+ -> 2 H+ + NADH + Oxalate in the cytosol. Glyoxylate oxidase, encoded by G_ST2845492586 or ST2845493081 or ST2845494150.
- Glycine + H2O + O2 -> Glyoxylate + Hydrogen peroxide + Ammonium in the cytosol. Glycine oxidase (EC 1.4.3.19, 1.4.3.3), encoded by ST2845490334.